1382924.3 (emmamglass/Bacterial_Pathogens_GENRE_Database): Nicotinate and nicotinamide metabolism
Organism: Helicobacter pylori oki422
10 reactions and 11 genes.
The model file names no subsystems; reactions are grouped by the subsystem or pathway that their identifiers have in BiGG, VMH, KEGG or MetaCyc, so a group may be only a fragment of its pathway.
Identifiers like hpyf:HPOKI422_05015 are KEGG genes, often of other species, which seem to stand in for this genome's matching genes.

reaction | equation | compartment | EC | gene rule | PMID
Nicotinamide-D-ribonucleotide amidohydrolase | Nicotinamide ribonucleotide + H2O ⇌ Nicotinate ribonucleotide + NH3 | cytosol | 3.5.1.42 | hpyf:HPOKI422_05015 | -
Nicotinate D-ribonucleotide phosphohydrolase | H2O + Nicotinate ribonucleotide → Nicotinate D-ribonucleoside + Phosphate | cytosol | 3.1.3.5 | hpyb:HPOKI102_04860 or tnr:Thena_1171 | -
Nicotinate D-ribonucleoside:orthophosphate ribosyltransferase | Nicotinate D-ribonucleoside + Phosphate ⇌ Niacin + H+ + Ribose 1-phosphate | cytosol | 2.4.2.1 | grl:LPB144_01320 or hpyb:HPOKI102_06220 | -
N-Ribosylnicotinamide:orthophosphate ribosyltransferase | Phosphate + N-Ribosylnicotinamide ⇌ Nicotinamide + H+ + Ribose 1-phosphate | cytosol | 2.4.2.1 | grl:LPB144_01320 or hpyb:HPOKI102_06220 | -
Atp:Nicotinamide-Nucleotide Adenylyltransferase, Nucleus | ATP + Nicotinate ribonucleotide → Deamido-NAD + PPi | cytosol | 2.7.7.1, 2.7.7.18 | hpyb:HPOKI102_07065 or wsu:WS0670 | -
Nad(+) Synthetase | ATP + NH3 + Deamido-NAD → NAD + PPi + AMP + 2 H+ | cytosol | 6.3.1.5, 6.3.5.1 | hpyb:HPOKI102_01960 | -
Nicotinamide ribonucleotide phosphohydrolase | H2O + Nicotinamide ribonucleotide ⇌ N-Ribosylnicotinamide + Phosphate | cytosol | 3.1.3.5 | hpyb:HPOKI102_04860 or tnr:Thena_1171 | -
Quinolinate Synthase | Iminoaspartate + Glycerone-phosphate → Quinolinate + 2 H2O + Phosphate + H+ | cytosol | 2.5.1.72 | hpyb:HPOKI102_00480 or saga:M5M_19155 | -
Atp:Nicotinamide-Nucleotide Adenylyltransferase, Nucleus | ATP + Nicotinamide ribonucleotide ⇌ NAD + PPi | cytosol | 2.7.7.1, 2.7.7.18 | hpyb:HPOKI102_07065 or wsu:WS0670 | -
Rxnbwi-19.X | ATP + NAD ⇌ NADP + ADP + H+ | cytosol | 2.7.1.23 | hpyc:HPOKI112_07845 | -